One subsystem of 1234380.3 (emmamglass/PATHGENN), a genome-scale metabolic model of Cutibacterium acnes C1: 3 reactions and 5 genes.
The model file names no subsystems; reactions are grouped by the subsystem or pathway that their identifiers have in BiGG, VMH, KEGG or MetaCyc, so a group may be only a fragment of its pathway.
Gene identifiers with a prefix, such as pak:HMPREF0675_3827, appear to be sequence matches in KEGG and can belong to other species.

- ATP + L-Alanine + UDP-MurNAc -> UDP-N-acetylmuramoyl-L-alanine + ADP + Phosphate + H+ in the cytosol. UDP-N-acetylmuramate:L-alanine ligase (ADP-forming) (EC 6.3.2.8), encoded by pak:HMPREF0675_3827 or kal:KALB_7112 or ndk:I601_2734.
- D-Glutamate + UDP-N-acetylmuramoyl-L-alanine + ATP -> UDP-N-acetylmuramoyl-L-alanyl-D-glutamate + ADP + Phosphate + H+ in the cytosol. UDP-N-acetylmuramoyl-L-alanine:D-glutamate ligase(ADP-forming) (EC 6.3.2.9), encoded by pak:HMPREF0675_3824.
- L-Glutamate <-> D-Glutamate in the cytosol. Glutamate Racemase (EC 5.1.1.3), encoded by pak:HMPREF0675_4725.

Subsystem: D-Glutamine and D-glutamate metabolism